One subsystem of B_producta (DriesClose/Validation-PaRMMoSaHN), a genome-scale metabolic model of an organism or community that the file does not name: 3 reactions and 1 gene.

- H+ + NADH + Maleylacetate → NAD + 3-Oxoadipate in the cytosol. 3-oxoadipate:NAD+ oxidoreductase (EC 1.3.1.32), encoded by OCPOBL_13455.
- H+ + NADPH + Maleylacetate → NADP + 3-Oxoadipate in the cytosol. 3-oxoadipate:NADP+ oxidoreductase (EC 1.3.1.32), encoded by OCPOBL_13455.
- H+ + NADH + 5-Methylmaleylacetate → NAD + 2-Methyl-3-oxoadipate in the cytosol. maleylacetate reductase (EC 1.3.1.32), encoded by OCPOBL_13455.

Subsystem: 3-chlorocatechol degradation I (ortho)